# Tyrosine Biosynthesis (PW327448)

Organism: Alloprevotella tannerae ATCC 51259
Category: Metabolic
Propagated by homology from PW000806

## Summary
Tyrosine is one of the amino acid used in protein synthesis. The tyrosine biosynthesis pathways is connected with the chorismate biosynthesis pathway. Chorismate biosynthesis produce the chorismate, which can further be converted to prephenate by T-protein. Combined with cofactor, NAD, prephenate has been further converted to 4-Hydroxyphenylpyruvic acid by T-protein with generated NADH and carbon dioxide. Tyrosine aminotransferase catalyzes 4-Hydroxyphenylpyruvic acid to tyrosine, and also converts glutamic acid to oxoglutaric acid. Tyrosine will be further catalyzed into various molecules such as 2-iminoacetate, p-Cresol, 5'Deoxyadenosine and L-Methionine; or it will be exported from cell via the lysine exporter.